# Metabolic pathways - Stutzerimonas zhaodongensis (part 6 of 9)
KEGG pathway pzd01100
Organism: Stutzerimonas zhaodongensis (Prokaryotes > Bacteria > other Gammaproteobacteria > Stutzerimonas)
The steps and any description are KEGG's general ones. This genome's genes are matched to them by orthology.

[Fatty acid biosynthesis, initiation (module M00082, partly present)]
(1) Acetyl-CoA <=> Malonyl-CoA. ATP + Acetyl-CoA + HCO3- <=> ADP + Orthophosphate + Malonyl-CoA (R00742, EC 6.4.1.2). Catalysed by acetyl-CoA carboxylase, biotin carboxylase subunit: accC (KQ248_10010); acetyl-CoA carboxylase carboxyl transferase subunit alpha: KQ248_19720; acetyl-CoA carboxylase carboxyl transferase subunit beta: accD (KQ248_13210); acetyl-CoA carboxylase biotin carboxyl carrier protein: accB (KQ248_10015).
(2) Malonyl-CoA <=> Malonyl-[acyl-carrier protein]. Malonyl-CoA + Acyl-carrier protein <=> CoA + Malonyl-[acyl-carrier protein] (R01626, EC 2.3.1.39). Catalysed by [acyl-carrier-protein] S-malonyltransferase: fabD (KQ248_19225).
(3) From the substrate of step 1: Acetyl-CoA <=> Acetyl-[acyl-carrier protein]. Reaction R01624. No gene is listed for this step.
(4) Acetyl-[acyl-carrier protein] + Malonyl-[acyl-carrier protein] <=> Acetoacetyl-[acp]. Reaction R04355 (KQ248_01340, fabB, KQ248_01355, fabF), as in step 1 of module M00083.

[Thiamine salvage pathway, HMP/HET => TMP (module M00899, partly present)]
(1) 5-(2-Hydroxyethyl)-4-methylthiazole <=> 4-Methyl-5-(2-phosphooxyethyl)thiazole. Reaction R04448. No gene is listed for this step.
(2) New starting compound: 4-Amino-5-hydroxymethyl-2-methylpyrimidine <=> 4-Amino-2-methyl-5-(phosphooxymethyl)pyrimidine. ATP + 4-Amino-5-hydroxymethyl-2-methylpyrimidine <=> ADP + 4-Amino-2-methyl-5-(phosphooxymethyl)pyrimidine (R03471, EC 2.7.1.49). Catalysed by hydroxymethylpyrimidine/phosphomethylpyrimidine kinase: KQ248_07825.
(3) 4-Amino-2-methyl-5-(phosphooxymethyl)pyrimidine <=> 4-Amino-5-hydroxymethyl-2-methylpyrimidine diphosphate. Reaction R04509 (KQ248_07825), as in step 7 of module M00895.
(4) 4-Amino-5-hydroxymethyl-2-methylpyrimidine diphosphate + 4-Methyl-5-(2-phosphooxyethyl)thiazole <=> Thiamin monophosphate. 4-Amino-5-hydroxymethyl-2-methylpyrimidine diphosphate + 4-Methyl-5-(2-phosphooxyethyl)thiazole <=> Diphosphate + Thiamin monophosphate (R03223, EC 2.5.1.3). Catalysed by thiamine-phosphate pyrophosphorylase: thiE.

[Dimethylsulfoniopropionate (DMSP) degradation, cleavage pathway, DMSP => acetyl-CoA (module M00991, partly present)]
(1) S,S-Dimethyl-beta-propiothetin <=> Dimethyl sulfide + 3-Hydroxypropanoate. Reaction R13452. No gene is listed for this step.
(2) 3-Hydroxypropanoate <=> 3-Oxopropanoate (R13457). Catalysed by 3-hydroxypropionate dehydrogenase: KQ248_01720.
(3) 3-Oxopropanoate <=> Acetyl-CoA. 3-Oxopropanoate + CoA + NAD+ <=> Acetyl-CoA + CO2 + NADH + H+ (R00705, EC 1.2.1.18, 1.2.1.27). Catalysed by malonate-semialdehyde dehydrogenase (acetylating) / methylmalonate-semialdehyde dehydrogenase: KQ248_01715, KQ248_15050. Alternatively: 3-Oxopropanoate + CoA + NADP+ <=> Acetyl-CoA + CO2 + NADPH + H+ (R00706, EC 1.2.1.18). Catalysed by malonate-semialdehyde dehydrogenase (acetylating) / methylmalonate-semialdehyde dehydrogenase: KQ248_01715, KQ248_15050.

[Polyamine biosynthesis, arginine => agmatine => putrescine => spermidine (module M00133, partly present)]
(1) L-Arginine <=> Agmatine. L-Arginine <=> Agmatine + CO2 (R00566, EC 4.1.1.19). Catalysed by arginine decarboxylase: KQ248_16400; arginine decarboxylase: speA (KQ248_00210).
(2) Agmatine <=> Putrescine. Reaction R01157. No gene is listed for this step.
(3) New starting compound: S-Adenosyl-L-methionine <=> S-Adenosylmethioninamine. Reaction R00178. No gene is listed for this step.
(4) S-Adenosylmethioninamine + Putrescine <=> Spermidine. S-Adenosylmethioninamine + Putrescine <=> 5'-Methylthioadenosine + Spermidine (R01920, EC 2.5.1.16). Catalysed by spermidine synthase: speE (KQ248_16885).

[Acylglycerol degradation (module M00098, partly present)]
(1) Triacylglycerol <=> 1,2-Diacyl-sn-glycerol. Triacylglycerol + H2O <=> 1,2-Diacyl-sn-glycerol + Fatty acid (R02250, EC 3.1.1.3). Catalysed by triacylglycerol lipase: KQ248_13975.
(2) 1,2-Diacyl-sn-glycerol <=> 1-Acylglycerol. 1,2-Diacyl-sn-glycerol + H2O <=> 1-Acylglycerol + Fatty acid (R02687, EC 3.1.1.3). Catalysed by triacylglycerol lipase: KQ248_13975.
(3) 1-Acylglycerol <=> Glycerol. Reaction R01351. No gene is listed for this step.

[Glycogen degradation, glycogen => glucose-6P (module M00855, partly present)]
(1) Starch <=> D-Glucose 1-phosphate. Starch + Orthophosphate <=> Amylose + D-Glucose 1-phosphate (R02111, EC 2.4.1.1). Catalysed by glycogen phosphorylase: KQ248_02710; 4-alpha-glucanotransferase: malQ (KQ248_15915).
(2) D-Glucose 1-phosphate <=> D-Glucose 6-phosphate (R08639, EC 5.4.2.2). Catalysed by phosphoglucomutase: pgm; phosphomannomutase / phosphoglucomutase: algC.

[GDP-DDmanHep biosynthesis, sedoheptulose-7P => GDP-DDmanHep (module M01028, partly present)]
(1) Sedoheptulose 7-phosphate <=> D-glycero-alpha-D-manno-Heptose 7-phosphate (R09769, EC 5.3.1.28). Catalysed by D-sedoheptulose 7-phosphate isomerase: KQ248_09835.
(2) D-glycero-alpha-D-manno-Heptose 7-phosphate <=> D-glycero-alpha-D-manno-Heptose 1,7-bisphosphate. Reaction R09770. No gene is listed for this step.
(3) D-glycero-alpha-D-manno-Heptose 1,7-bisphosphate <=> D-glycero-alpha-D-manno-Heptose 1-phosphate. D-glycero-alpha-D-manno-Heptose 1,7-bisphosphate + H2O <=> D-glycero-alpha-D-manno-Heptose 1-phosphate + Orthophosphate (R09771, EC 3.1.3.83). Catalysed by D-glycero-D-manno-heptose 1,7-bisphosphate phosphatase: gmhB.
(4) D-glycero-alpha-D-manno-Heptose 1-phosphate <=> GDP-D-glycero-alpha-D-manno-heptose. Reaction R09772. No gene is listed for this step.

[Lutein biosynthesis, plants, lycopene => lutein (module M01040, partly present)]
(1) Lycopene <=> delta-Carotene. Reaction R06963. No gene is listed for this step.
(2) delta-Carotene <=> alpha-Carotene (R06962, EC 5.5.1.19). Catalysed by lycopene beta-cyclase: crtY.
(3) alpha-Carotene <=> Zeinoxanthin. alpha-Carotene + 2 Reduced ferredoxin + H+ + Oxygen <=> Zeinoxanthin + 2 Oxidized ferredoxin + H2O (R07530, EC 1.14.15.24). Catalysed by beta-carotene 3-hydroxylase: KQ248_07120.
(4) Zeinoxanthin <=> Lutein. Reaction R07531. No gene is listed for this step.

[Dimethylsulfoniopropionate (DMSP) degradation, demethylation pathway, DMSP => methanethiol (module M00990, partly present)]
(1) S,S-Dimethyl-beta-propiothetin <=> 3-(Methylthio)propanoate. Reaction R10333. No gene is listed for this step.
(2) 3-(Methylthio)propanoate <=> 3-(Methylthio)propanoyl-CoA. ATP + 3-(Methylthio)propanoate + CoA <=> AMP + Diphosphate + 3-(Methylthio)propanoyl-CoA (R10820, EC 6.2.1.44). Catalysed by 3-(methylthio)propionyl---CoA ligase: KQ248_15030.
(3) 3-(Methylthio)propanoyl-CoA <=> 3-(Methylthio)acryloyl-CoA. 3-(Methylthio)propanoyl-CoA + Acceptor <=> 3-(Methylthio)acryloyl-CoA + Reduced acceptor (R11130, EC 1.3.99.41). Catalysed by 3-(methylsulfanyl)propanoyl-CoA dehydrogenase: KQ248_05645, KQ248_07175, KQ248_07185, KQ248_07190.
(4) 3-(Methylthio)acryloyl-CoA <=> Methanethiol + Acetaldehyde. Reaction R10936. No gene is listed for this step.

[Further reactions]
* (25R)-3alpha,7alpha,12alpha-Trihydroxy-5beta-cholestan-26-oyl-CoA <=> (25S)-3alpha,7alpha,12alpha-Trihydroxy-5beta-cholestan-26-oyl-CoA (R08734, EC 5.1.99.4). Catalysed by alpha-methylacyl-CoA racemase: KQ248_15025.
* (25R)-3alpha,7alpha-Dihydroxy-5beta-cholestanoyl-CoA <=> (25S)-3alpha,7alpha-Dihydroxy-5beta-cholestanoyl-CoA (R08739, EC 5.1.99.4). Catalysed by alpha-methylacyl-CoA racemase: KQ248_15025.
* 3-Hydroxypropionyl-CoA <=> Propenoyl-CoA. 3-Hydroxypropionyl-CoA <=> Propenoyl-CoA + H2O (R03045, EC 4.2.1.17). Catalysed by enoyl-CoA hydratase: KQ248_22525; 3-hydroxyacyl-CoA dehydrogenase / enoyl-CoA hydratase / 3-hydroxybutyryl-CoA epimerase / enoyl-CoA isomerase: fadB.
* Propenoyl-CoA <=> Propanoyl-CoA. Propanoyl-CoA + NADP+ <=> Propenoyl-CoA + NADPH + H+ (R00919, EC 1.3.1.-). Catalysed by acrylyl-CoA reductase (NADPH): KQ248_08360, KQ248_16345.
* 3-Oxo-OPC8-CoA <=> OPC6-CoA. OPC6-CoA + Acetyl-CoA <=> CoA + 3-Oxo-OPC8-CoA (R07891, EC 2.3.1.16). Catalysed by acetyl-CoA acyltransferase: KQ248_17820, fadA.
* 3-Oxo-OPC6-CoA <=> OPC4-CoA. OPC4-CoA + Acetyl-CoA <=> CoA + 3-Oxo-OPC6-CoA (R07895, EC 2.3.1.16). Catalysed by acetyl-CoA acyltransferase: KQ248_17820, fadA.
* 3-Oxo-OPC4-CoA <=> (+)-7-Isojasmonic acid CoA. (+)-7-Isojasmonic acid CoA + Acetyl-CoA <=> CoA + 3-Oxo-OPC4-CoA (R07899, EC 2.3.1.16). Catalysed by acetyl-CoA acyltransferase: KQ248_17820, fadA.
* (R)-3-Hydroxybutanoyl-CoA <=> Crotonoyl-CoA. (R)-3-Hydroxybutanoyl-CoA <=> Crotonoyl-CoA + H2O (R03027, EC 4.2.1.55). Catalysed by 3-hydroxybutyryl-CoA dehydratase: KQ248_10905.
* 2-Oxoglutarate <=> L-Glutamate. L-Glutamate + NADP+ + H2O <=> 2-Oxoglutarate + Ammonia + NADPH + H+ (R00248, EC 1.4.1.13). Catalysed by glutamate synthase (NADPH) large chain: gltB (KQ248_01380); glutamate synthase (NADPH) small chain: KQ248_01375.
* D-Erythrose 4-phosphate + Glycerone phosphate <=> Sedoheptulose 1,7-bisphosphate. Sedoheptulose 1,7-bisphosphate <=> Glycerone phosphate + D-Erythrose 4-phosphate (R01829, EC 4.1.2.13). Catalysed by fructose-bisphosphate aldolase, class II: fba.
* 5'-Methylthioadenosine <=> S-Methyl-5-thio-D-ribose 1-phosphate. 5'-Methylthioadenosine + Orthophosphate <=> Adenine + S-Methyl-5-thio-D-ribose 1-phosphate (R01402, EC 2.4.2.28). Catalysed by purine-nucleoside/S-methyl-5'-thioadenosine phosphorylase / adenosine deaminase: pgeF.
* S-Methyl-5-thio-D-ribose 1-phosphate <=> S-Methyl-5-thio-D-ribulose 1-phosphate (R04420, EC 5.3.1.23). Catalysed by methylthioribose-1-phosphate isomerase: mtnA (KQ248_17020).
* 1,2-Dihydroxy-5-(methylthio)pent-1-en-3-one <=> 4-Methylthio-2-oxobutanoic acid. 1,2-Dihydroxy-5-(methylthio)pent-1-en-3-one + Oxygen <=> 4-Methylthio-2-oxobutanoic acid + Formate (R07364, EC 1.13.11.54). Catalysed by 1,2-dihydroxy-3-keto-5-methylthiopentene dioxygenase: KQ248_16915.
* 4-Methylthio-2-oxobutanoic acid <=> L-Methionine. 4-Methylthio-2-oxobutanoic acid + L-Glutamate <=> L-Methionine + 2-Oxoglutarate (R07396, EC 2.6.1.57). Catalysed by aromatic-amino-acid transaminase: KQ248_18590.
* trans-Anhydromevalonate 5-phosphate <=> Isopentenyl phosphate. trans-Anhydromevalonate 5-phosphate <=> Isopentenyl phosphate + CO2 (R12895, EC 4.1.1.126). Catalysed by flavin prenyltransferase: ubiX.
* Chorismate <=> Isochorismate (R01717, EC 5.4.4.2). Catalysed by isochorismate synthase: KQ248_15215.
* 1,4-Dihydroxy-2-naphthoyl-CoA <=> 1,4-Dihydroxy-2-naphthoate. 1,4-Dihydroxy-2-naphthoyl-CoA + H2O <=> 1,4-Dihydroxy-2-naphthoate + CoA (R07262, EC 3.1.2.28). Catalysed by 1,4-dihydroxy-2-naphthoyl-CoA hydrolase: KQ248_13885.
* L-2-Aminoadipate <=> 2-Oxoadipate. L-2-Aminoadipate + 2-Oxoglutarate <=> 2-Oxoadipate + L-Glutamate (R01939, EC 2.6.1.39). Catalysed by 2-aminoadipate transaminase: KQ248_16975.
* 2-Phosphoglycolate <=> Glycolate. 2-Phosphoglycolate + H2O <=> Glycolate + Orthophosphate (R01334, EC 3.1.3.18). Catalysed by phosphoglycolate phosphatase: KQ248_01085, KQ248_03565, KQ248_19255.
* Glycolate + Oxygen <=> Glyoxylate + Hydrogen peroxide (R00475, EC 1.1.3.15). Catalysed by glycolate dehydrogenase FAD-linked subunit: glcD (KQ248_02030); glycolate dehydrogenase FAD-binding subunit: glcE (KQ248_02025); glycolate dehydrogenase iron-sulfur subunit: glcF (KQ248_02020).
* Glyoxylate + L-Glutamate <=> 2-Oxoglutarate + Glycine. Glycine + 2-Oxoglutarate <=> Glyoxylate + L-Glutamate (R00372, EC 2.6.1.-). Catalysed by 2-aminoadipate transaminase: KQ248_16975.
* Glyoxylate <=> Glycine. L-Alanine + Glyoxylate <=> Pyruvate + Glycine (R00369, EC 2.6.1.-). Catalysed by 2-aminoadipate transaminase: KQ248_16975.
* Hydroxypyruvate <=> D-Glycerate. D-Glycerate + NADP+ <=> Hydroxypyruvate + NADPH + H+ (R01392, EC 1.1.1.79, 1.1.1.81). Catalysed by glyoxylate/hydroxypyruvate reductase: KQ248_11595.
* Uridine <=> alpha-D-Ribose 1-phosphate. Uridine + Orthophosphate <=> Uracil + alpha-D-Ribose 1-phosphate (R01876, EC 2.4.2.2). Catalysed by purine/pyrimidine-nucleoside phosphorylase: KQ248_17200.
* Demethylmenaquinol <=> Menaquinol. Demethylmenaquinol + S-Adenosyl-L-methionine <=> Menaquinol + S-Adenosyl-L-homocysteine (R09736, EC 2.1.1.163). Catalysed by demethylmenaquinone methyltransferase / 2-methoxy-6-polyprenyl-1,4-benzoquinol methylase: ubiE.
* D-Xylulose <=> D-Xylulose 5-phosphate. ATP + D-Xylulose <=> ADP + D-Xylulose 5-phosphate (R01639, EC 2.7.1.17). Catalysed by xylulokinase: xylB (KQ248_16595).
* 5-Carboxy-2-pentenoyl-CoA <=> (3S)-3-Hydroxyadipyl-CoA. 5-Carboxy-2-pentenoyl-CoA + H2O <=> (3S)-3-Hydroxyadipyl-CoA (R06942, EC 4.2.1.17). Catalysed by enoyl-CoA hydratase: KQ248_22525; 3-hydroxyacyl-CoA dehydrogenase / enoyl-CoA hydratase / 3-hydroxybutyryl-CoA epimerase / enoyl-CoA isomerase: fadB.
* (3S)-3-Hydroxyadipyl-CoA <=> 3-Oxoadipyl-CoA. (3S)-3-Hydroxyadipyl-CoA + NAD+ <=> 3-Oxoadipyl-CoA + NADH + H+ (R06941, EC 1.1.1.157, 1.1.1.35). Catalysed by 3-hydroxybutyryl-CoA dehydrogenase: KQ248_01810, KQ248_22520; 3-hydroxyacyl-CoA dehydrogenase / enoyl-CoA hydratase / 3-hydroxybutyryl-CoA epimerase / enoyl-CoA isomerase: fadB.
* 3-Oxoadipyl-CoA <=> Succinyl-CoA. Succinyl-CoA + Acetyl-CoA <=> CoA + 3-Oxoadipyl-CoA (R00829, EC 2.3.1.16). Catalysed by acetyl-CoA acyltransferase: KQ248_17820, fadA.
* Coproporphyrin III <=> Fe-coproporphyrin III. Fe-coproporphyrin III + 2 H+ <=> Coproporphyrin III + Fe2+ (R11329, EC 4.99.1.9). Catalysed by protoporphyrin/coproporphyrin ferrochelatase: KQ248_15390.
* L-Galactose <=> L-Galactono-1,4-lactone. L-Galactose + NAD+ <=> L-Galactono-1,4-lactone + NADH + H+ (R07675, EC 1.1.1.122). Catalysed by D-threo-aldose 1-dehydrogenase: KQ248_15165, KQ248_17155.
* Oxaloacetate <=> L-Aspartate. L-Aspartate + 2-Oxoglutarate <=> Oxaloacetate + L-Glutamate (R00355, EC 2.6.1.1). Catalysed by aspartate aminotransferase: KQ248_22315.
* Pyruvate <=> L-Alanine. L-Alanine + 2-Oxoglutarate <=> Pyruvate + L-Glutamate (R00258, EC 2.6.1.2). Catalysed by alanine-synthesizing transaminase: KQ248_12565.
* N-Acetyl-L-citrulline <=> L-Citrulline. N-Acetyl-L-citrulline + H2O <=> Acetate + L-Citrulline (R09107, EC 3.5.1.16). Catalysed by acetylornithine deacetylase: argE.
* Anthraniloyl-CoA <=> 2-Methylquinolin-4-ol. Anthraniloyl-CoA + 2 Malonyl-CoA <=> 2-Methylquinolin-4-ol + 3 CO2 + 3 CoA (R12049, EC 2.3.1.-). Catalysed by acyl carrier protein: KQ248_01280, KQ248_01285, KQ248_14730, acpP (KQ248_19215).
* Indoleglycerol phosphate <=> Indole. Indoleglycerol phosphate <=> Indole + D-Glyceraldehyde 3-phosphate (R02340, EC 4.2.1.20). Catalysed by tryptophan synthase alpha chain: trpA; tryptophan synthase beta chain: trpB.
* D-4'-Phosphopantothenate <=> (R)-4'-Phosphopantothenoyl-L-cysteine. CTP + D-4'-Phosphopantothenate + L-Cysteine <=> CMP + Diphosphate + (R)-4'-Phosphopantothenoyl-L-cysteine (R04231, EC 6.3.2.5). Catalysed by phosphopantothenoylcysteine decarboxylase / phosphopantothenate---cysteine ligase: coaBC (KQ248_01830).
* (R)-4'-Phosphopantothenoyl-L-cysteine <=> Pantetheine 4'-phosphate. (R)-4'-Phosphopantothenoyl-L-cysteine <=> Pantetheine 4'-phosphate + CO2 (R03269, EC 4.1.1.36). Catalysed by phosphopantothenoylcysteine decarboxylase / phosphopantothenate---cysteine ligase: coaBC.
* Pantetheine 4'-phosphate <=> Dephospho-CoA. ATP + Pantetheine 4'-phosphate <=> Diphosphate + Dephospho-CoA (R03035, EC 2.7.7.3). Catalysed by pantetheine-phosphate adenylyltransferase: coaD (KQ248_06355).
* Acetyl phosphate <=> Acetyl-CoA. Acetyl-CoA + Orthophosphate <=> CoA + Acetyl phosphate (R00230, EC 2.3.1.8). Catalysed by phosphate acetyltransferase: pta (KQ248_21170).
* Acetate <=> Acetyl-CoA. ATP + Acetate + CoA <=> AMP + Diphosphate + Acetyl-CoA (R00235, EC 6.2.1.1). Catalysed by acetyl-CoA synthetase: KQ248_14675, acs (KQ248_18340).
* L-Gulonate <=> L-Gulono-1,4-lactone. L-Gulono-1,4-lactone + H2O <=> L-Gulonate (R02933, EC 3.1.1.17). Catalysed by gluconolactonase: KQ248_14485.
* 5,10-Methylenetetrahydrofolate <=> 5-Methyltetrahydrofolate. 5-Methyltetrahydrofolate + NAD+ <=> 5,10-Methylenetetrahydrofolate + NADH + H+ (R07168, EC 1.5.1.54). Catalysed by methylenetetrahydrofolate reductase (NADH): metF (KQ248_06690).
* Thiamin monophosphate <=> Thiamine. Thiamin monophosphate + H2O <=> Thiamine + Orthophosphate (R02135, EC 3.1.3.100). Catalysed by ribosome biogenesis GTPase / thiamine phosphate phosphatase: rsgA (KQ248_07635).
* 5,6-Dihydrouracil <=> 3-Ureidopropionate. 5,6-Dihydrouracil + H2O <=> 3-Ureidopropionate (R02269, EC 3.5.2.2). Catalysed by dihydropyrimidinase: hydA (KQ248_08370).
* (R)-5,6-Dihydrothymine <=> (R)-3-Ureidoisobutyrate. (R)-5,6-Dihydrothymine + H2O <=> (R)-3-Ureidoisobutyrate (R03055, EC 3.5.2.2). Catalysed by dihydropyrimidinase: hydA.
* L-Histidine <=> Urocanate. L-Histidine <=> Urocanate + Ammonia (R01168, EC 4.3.1.3). Catalysed by histidine ammonia-lyase: KQ248_01310.
* L-Threonine <=> 2-Oxobutanoate. L-Threonine <=> 2-Oxobutanoate + Ammonia (R00996, EC 4.3.1.19). Catalysed by threonine dehydratase: ilvA, KQ248_07845.
* 7,8-Dihydroneopterin 3'-triphosphate <=> 6-Pyruvoyltetrahydropterin. 7,8-Dihydroneopterin 3'-triphosphate <=> 6-Pyruvoyltetrahydropterin + Triphosphate (R04286, EC 4.2.3.12). Catalysed by 6-pyruvoyltetrahydropterin/6-carboxytetrahydropterin synthase: queD.
* Ammonia <=> L-Glutamine. ATP + L-Glutamate + Ammonia <=> ADP + Orthophosphate + L-Glutamine (R00253, EC 6.3.1.2). Catalysed by glutamine synthetase: glnA (KQ248_02575), KQ248_05160, KQ248_05170, glnT (KQ248_15080).
* Propanoyl-CoA <=> Propenoyl-CoA. Electron-transferring flavoprotein + Propanoyl-CoA <=> Reduced electron-transferring flavoprotein + Propenoyl-CoA (R04432, EC 1.3.8.1). Catalysed by butyryl-CoA dehydrogenase: KQ248_15010.
* O-Phospho-L-homoserine <=> L-Threonine. O-Phospho-L-homoserine + H2O <=> L-Threonine + Orthophosphate (R01466, EC 4.2.3.1). Catalysed by threonine synthase: thrC (KQ248_20780).
* Pantothenate <=> D-4'-Phosphopantothenate. ATP + Pantothenate <=> ADP + D-4'-Phosphopantothenate (R03018, EC 2.7.1.33). Catalysed by type III pantothenate kinase: KQ248_00950.
* Acetoacetate <=> (R)-3-Hydroxybutanoate. (R)-3-Hydroxybutanoate + NAD+ <=> Acetoacetate + NADH + H+ (R01361, EC 1.1.1.30). Catalysed by 3-hydroxybutyrate dehydrogenase: KQ248_14870.
* 4'-Dephosphorylated 1-PEtN-KDO-lipid A <=> H. pylori KDO-lipid A. 4'-Dephosphorylated 1-PEtN-KDO-lipid A + H2O <=> H. pylori KDO-lipid A + (R)-3-(Tetradecanoyloxy)hexadecanoic acid (R12204, EC 3.1.1.-). Catalysed by lipid A 3-O-deacylase: KQ248_18755.
* N2-Succinyl-L-ornithine <=> N-Succinyl-L-glutamate 5-semialdehyde. N2-Succinyl-L-ornithine + 2-Oxoglutarate <=> N-Succinyl-L-glutamate 5-semialdehyde + L-Glutamate (R04217, EC 2.6.1.81). Catalysed by succinylornithine aminotransferase: KQ248_18310.
* N-Succinyl-L-glutamate <=> L-Glutamate. N-Succinyl-L-glutamate + H2O <=> L-Glutamate + Succinate (R00411, EC 3.5.1.96). Catalysed by succinylglutamate desuccinylase: KQ248_18300.
* 8-Amino-7-(carboxyamino)nonanoate <=> Dethiobiotin. 8-Amino-7-(carboxyamino)nonanoate + ATP <=> Dethiobiotin + ADP + Orthophosphate (R12934, EC 6.3.3.3). Catalysed by dethiobiotin synthetase: bioD.
* CDP-4-dehydro-6-deoxy-D-glucose <=> CDP-4-dehydro-3,6-dideoxy-D-glucose. CDP-4-dehydro-3,6-dideoxy-D-glucose + NAD+ + H2O <=> CDP-4-dehydro-6-deoxy-D-glucose + NADH + H+ (R03391, EC 1.17.1.1). Catalysed by CDP-4-dehydro-6-deoxyglucose reductase, E3: KQ248_01460.
* CDP-4-dehydro-6-deoxy-D-glucose <=> CDP-4-dehydro-3,6-dideoxy-D-glucose. CDP-4-dehydro-3,6-dideoxy-D-glucose + NADP+ + H2O <=> CDP-4-dehydro-6-deoxy-D-glucose + NADPH + H+ (R03392, EC 1.17.1.1). Catalysed by CDP-4-dehydro-6-deoxyglucose reductase, E3: KQ248_01460.
* L-Histidine <=> Hercynine. L-Histidine + 3 S-Adenosyl-L-methionine + H+ <=> Hercynine + 3 S-Adenosyl-L-homocysteine (R01169, EC 2.1.1.44). Catalysed by L-histidine Nalpha-methyltransferase: egtD (KQ248_10860).
* 1D-myo-Inositol 3-phosphate <=> myo-Inositol. 1D-myo-Inositol 3-phosphate + H2O <=> myo-Inositol + Orthophosphate (R01187, EC 3.1.3.25). Catalysed by myo-inositol-1(or 4)-monophosphatase: KQ248_11260, KQ248_11675.
* gamma-L-Glutamylputrescine <=> gamma-Glutamyl-gamma-aminobutyraldehyde. gamma-L-Glutamylputrescine + H2O + Oxygen <=> gamma-Glutamyl-gamma-aminobutyraldehyde + Ammonia + Hydrogen peroxide (R07415, EC 1.4.3.-). Catalysed by gamma-glutamylputrescine oxidase: KQ248_01785, KQ248_13580.
* (S)-Malate <=> Pyruvate + CO2. (S)-Malate + NADP+ <=> Pyruvate + CO2 + NADPH + H+ (R00216, EC 1.1.1.40). Catalysed by malate dehydrogenase (oxaloacetate-decarboxylating)(NADP+): KQ248_01430.
* D-Galactose <=> alpha-D-Galactose (R10619, EC 5.1.3.3). Catalysed by aldose 1-epimerase: KQ248_15810.
* 2-Oxo-2,3-dihydrofuran-5-acetate <=> 3-Oxoadipate. 2-Oxo-2,3-dihydrofuran-5-acetate + H2O <=> 3-Oxoadipate (R02991, EC 3.1.1.24). Catalysed by 3-oxoadipate enol-lactonase: pcaD (KQ248_14800).
* sn-Glycerol 3-phosphate <=> 1-Acyl-sn-glycerol 3-phosphate. sn-Glycerol 3-phosphate + Acyl-CoA <=> 1-Acyl-sn-glycerol 3-phosphate + CoA (R00851, EC 2.3.1.15). Catalysed by glycerol-3-phosphate O-acyltransferase: plsB (KQ248_12205).
* 1-Acyl-sn-glycerol 3-phosphate <=> Phosphatidate. Phosphatidate + CoA <=> 1-Acyl-sn-glycerol 3-phosphate + Acyl-CoA (R02241, EC 2.3.1.51). Catalysed by 1-acyl-sn-glycerol-3-phosphate acyltransferase: KQ248_03985.
* 2,5-Dioxopentanoate <=> 2-Oxoglutarate. 2,5-Dioxopentanoate + NADP+ + H2O <=> 2-Oxoglutarate + NADPH + H+ (R00264, EC 1.2.1.26). Catalysed by 2,5-dioxopentanoate dehydrogenase: KQ248_17495.
* (S)-1-Pyrroline-5-carboxylate <=> L-Proline. L-Proline + NAD+ <=> (S)-1-Pyrroline-5-carboxylate + NADH + H+ (R01248, EC 1.5.1.2). Catalysed by pyrroline-5-carboxylate reductase: KQ248_06540.
* Canthaxanthin <=> Phoenicoxanthin. Canthaxanthin + 2 Reduced ferredoxin + H+ + Oxygen <=> Phoenicoxanthin + 2 Oxidized ferredoxin + H2O (R07568, EC 1.14.15.24). Catalysed by beta-carotene 3-hydroxylase: KQ248_07120.
* Phoenicoxanthin <=> Astaxanthin. Phoenicoxanthin + 2 Reduced ferredoxin + H+ + Oxygen <=> Astaxanthin + 2 Oxidized ferredoxin + H2O (R07572, EC 1.14.15.24). Catalysed by beta-carotene 3-hydroxylase: KQ248_07120.
* Prephenate <=> 3-(4-Hydroxyphenyl)pyruvate. Prephenate + NAD+ <=> 3-(4-Hydroxyphenyl)pyruvate + CO2 + NADH + H+ (R01728, EC 1.3.1.12). Catalysed by cyclohexadieny/prephenate dehydrogenase / 3-phosphoshikimate 1-carboxyvinyltransferase: KQ248_16995.
* 4-Aminobutanoate <=> Succinate semialdehyde. 4-Aminobutanoate + 2-Oxoglutarate <=> Succinate semialdehyde + L-Glutamate (R01648, EC 2.6.1.19). Catalysed by 5-aminovalerate/4-aminobutyrate aminotransferase: gabT.
* Succinate semialdehyde <=> Succinate. Succinate semialdehyde + NAD+ + H2O <=> Succinate + NADH + H+ (R00713, EC 1.2.1.16). Catalysed by succinate-semialdehyde dehydrogenase / glutarate-semialdehyde dehydrogenase: gabD.
* Succinate semialdehyde <=> Succinate. Succinate semialdehyde + NADP+ + H2O <=> Succinate + NADPH + H+ (R00714, EC 1.2.1.16, 1.2.1.79). Catalysed by succinate-semialdehyde dehydrogenase / glutarate-semialdehyde dehydrogenase: gabD.
* Siroheme <=> 12,18-Didecarboxysiroheme. Siroheme <=> 12,18-Didecarboxysiroheme + 2 CO2 (R12000, EC 4.1.1.111). Catalysed by siroheme decarboxylase: KQ248_22140, KQ248_22145, KQ248_22150, KQ248_22155.
* L-Arogenate <=> L-Phenylalanine. L-Arogenate <=> L-Phenylalanine + H2O + CO2 (R00691, EC 4.2.1.51, 4.2.1.91). Catalysed by cyclohexadienyl dehydratase: KQ248_11835; chorismate mutase / prephenate dehydratase: pheA.
* L-Ornithine <=> Putrescine. L-Ornithine <=> Putrescine + CO2 (R00670, EC 4.1.1.17). Catalysed by ornithine decarboxylase: KQ248_09515.
* Thiosulfate <=> Tetrathionate. 2 Thiosulfate + 2 Ferricytochrome c <=> Tetrathionate + 2 Ferrocytochrome c (R00029, EC 1.8.2.2). Catalysed by thiosulfate dehydrogenase: KQ248_21930.
* GDP-4-dehydro-6-deoxy-D-mannose <=> GDP-L-fucose. GDP-L-fucose + NADP+ <=> GDP-4-dehydro-6-deoxy-D-mannose + NADPH + H+ (R05692, EC 1.1.1.271). Catalysed by GDP-L-fucose synthase: KQ248_20075.
* UDP-N-acetyl-alpha-D-glucosamine <=> UDP-N-acetyl-D-mannosamine (R00420, EC 5.1.3.14). Catalysed by UDP-N-acetylglucosamine 2-epimerase (non-hydrolysing): wecB (KQ248_06380).
* Hexadecanoic acid <=> Palmitoyl-CoA. ATP + Hexadecanoic acid + CoA <=> AMP + Palmitoyl-CoA + Diphosphate (R01280, EC 6.2.1.3). Catalysed by long-chain-fatty-acid---CoA ligase: fadD2 (KQ248_10910), fadD1 (KQ248_10915).
* D-Ribose 5-phosphate <=> 5-Phospho-alpha-D-ribose 1-diphosphate. ATP + D-Ribose 5-phosphate <=> AMP + 5-Phospho-alpha-D-ribose 1-diphosphate (R01049, EC 2.7.6.1). Catalysed by ribose-phosphate pyrophosphokinase: KQ248_10305.
* 2-Oxoadipate <=> Glutaryl-CoA. 2-Oxoadipate + CoA + NAD+ <=> Glutaryl-CoA + CO2 + NADH + H+ (R01933, EC 1.2.1.-). Catalysed by dihydrolipoyl dehydrogenase: lpdA; 2-oxoglutarate dehydrogenase E2 component (dihydrolipoamide succinyltransferase): odhB.
* Malonyl-[acyl-carrier protein] + Hexadecanoyl-[acp] <=> 3-Oxostearoyl-[acp]. Hexadecanoyl-[acp] + Malonyl-[acyl-carrier protein] <=> 3-Oxostearoyl-[acp] + Acyl-carrier protein + CO2 (R07762, EC 2.3.1.179, 2.3.1.41). Catalysed by 3-oxoacyl-[acyl-carrier-protein] synthase I: KQ248_01340, fabB; 3-oxoacyl-[acyl-carrier-protein] synthase II: KQ248_01355, fabF.
* 3-Oxostearoyl-[acp] <=> (3R)-3-Hydroxyoctadecanoyl-[acyl-carrier protein]. 3-Oxostearoyl-[acp] + NADPH + H+ <=> (3R)-3-Hydroxyoctadecanoyl-[acyl-carrier protein] + NADP+ (R07763, EC 1.1.1.100). Catalysed by 3-oxoacyl-[acyl-carrier protein] reductase: fabG, KQ248_10505, KQ248_15140.
* (3R)-3-Hydroxyoctadecanoyl-[acyl-carrier protein] <=> (2E)-Octadecenoyl-[acp]. (3R)-3-Hydroxyoctadecanoyl-[acyl-carrier protein] <=> (2E)-Octadecenoyl-[acp] + H2O (R07764, EC 2.3.1.-, 4.2.1.-). Catalysed by 3-hydroxyacyl-[acyl-carrier-protein] dehydratase: fabZ.
* (2E)-Octadecenoyl-[acp] <=> Octadecanoyl-[acyl-carrier protein]. (2E)-Octadecenoyl-[acp] + NADH + H+ <=> Octadecanoyl-[acyl-carrier protein] + NAD+ (R07765, EC 1.3.1.9). Catalysed by enoyl-[acyl-carrier protein] reductase I: KQ248_16460.
* Retinol <=> Retinal. Retinol + NAD+ <=> Retinal + NADH + H+ (R02124, EC 1.1.1.1). Catalysed by S-(hydroxymethyl)glutathione dehydrogenase / alcohol dehydrogenase: KQ248_08210, KQ248_19610; alcohol dehydrogenase, propanol-preferring: adhP (KQ248_05760).
* Links beta-Carotene and Zeaxanthin. beta-Carotene + 4 Reduced ferredoxin + 2 H+ + 2 Oxygen <=> Zeaxanthin + 4 Oxidized ferredoxin + 2 H2O (R09747, EC 1.14.15.24). Catalysed by beta-carotene 3-hydroxylase: KQ248_07120.
* CoA <=> Acyl-carrier protein. CoA + Apo-[acyl-carrier protein] <=> Adenosine 3',5'-bisphosphate + Acyl-carrier protein (R01625, EC 2.7.8.7). Catalysed by enterobactin synthetase component D / holo-[acyl-carrier protein] synthase: KQ248_12020.
* Acyl-carrier protein <=> Pantetheine 4'-phosphate. Acyl-carrier protein + H2O <=> Pantetheine 4'-phosphate + Apo-[acyl-carrier protein] (R01623, EC 3.1.4.14). Catalysed by acyl carrier protein phosphodiesterase: KQ248_21095.
* Pantetheine 4'-phosphate <=> Dephospho-CoA. Dephospho-CoA + H2O <=> Pantetheine 4'-phosphate + AMP (R03036, EC 3.6.1.9). Catalysed by nucleoside triphosphate diphosphatase: mazG (KQ248_12060).
* Acetoacetyl-CoA <=> Acetoacetate. Succinyl-CoA + Acetoacetate <=> Succinate + Acetoacetyl-CoA (R00410, EC 2.8.3.5). Catalysed by 3-oxoacid CoA-transferase subunit A: KQ248_14765, KQ248_14910; 3-oxoacid CoA-transferase subunit B: KQ248_14760, KQ248_14905.
* Acetoacetyl-CoA <=> (S)-3-Hydroxybutanoyl-CoA. (S)-3-Hydroxybutanoyl-CoA + NADP+ <=> Acetoacetyl-CoA + NADPH + H+ (R01976, EC 1.1.1.157). Catalysed by 3-hydroxybutyryl-CoA dehydrogenase: KQ248_01810, KQ248_22520.
* (S)-3-Hydroxybutanoyl-CoA <=> (R)-3-Hydroxybutanoyl-CoA (R03276, EC 5.1.2.3). Catalysed by 3-hydroxyacyl-CoA dehydrogenase / enoyl-CoA hydratase / 3-hydroxybutyryl-CoA epimerase / enoyl-CoA isomerase: fadB.
* 3-Oxopropanoate <=> beta-Alanine. L-Alanine + 3-Oxopropanoate <=> Pyruvate + beta-Alanine (R00907, EC 2.6.1.18). Catalysed by beta-alanine--pyruvate transaminase: KQ248_05065.
* Propanoyl-CoA <=> Propanoyl phosphate. Propanoyl-CoA + Orthophosphate <=> Propanoyl phosphate + CoA (R00921, EC 2.3.1.8). Catalysed by phosphate acetyltransferase: pta.
